One subsystem of 525283.9 (emmamglass/PATHGENN), a genome-scale metabolic model of Fusobacterium nucleatum subsp. nucleatum ATCC 23726: 5 reactions and 9 genes.
The model file names no subsystems; reactions are grouped by the subsystem or pathway that their identifiers have in BiGG, VMH, KEGG or MetaCyc, so a group may be only a fragment of its pathway.
Gene identifiers with a prefix, such as fnu:FN1667, appear to be sequence matches in KEGG and can belong to other species.

1. Dtdp-Glucose 4,6-Dehydratase, EC 4.2.1.46
   dTDPglucose -> dTDP-4-oxo-6-deoxy-D-glucose + H2O  (cytosol)
   Genes: fnu:FN1667 or fnu:FN1299

2. dTDP-4-dehydro-6-deoxy-D-glucose 3,5-epimerase, EC 5.1.3.13
   dTDP-4-oxo-6-deoxy-D-glucose <-> dTDP-4-oxo-L-rhamnose  (cytosol)
   Genes: fnu:FN1699

3. Dtdp-4-Dehydrorhamnose Reductase, EC 1.1.1.133
   dTDP-4-oxo-L-rhamnose + NADPH + H+ <-> dTDP-rhamnose + NADP  (cytosol)
   Genes: fnu:FN1698

4. Hexokinase, EC 2.7.1.1, 2.7.1.2
   ATP + D-Glucose <-> ADP + H+ + D-glucose-6-phosphate  (cytosol)
   Genes: myl:C3E77_01360 or bpw:WESB_1395 or fnu:FN1164 or fmo:C4N19_01680

5. myo-Inositol:NAD+ 2-oxidoreductase, EC 1.1.1.18
   L-Inositol + NAD <-> 2-Inosose + NADH + H+  (cytosol)
   Genes: arf:AR1Y2_0317

Genes: fnu:FN1667, fnu:FN1299, myl:C3E77_01360, bpw:WESB_1395, fnu:FN1164, fmo:C4N19_01680, fnu:FN1698, fnu:FN1699, arf:AR1Y2_0317

Subsystem: Streptomycin biosynthesis